Alginate biosynthesis in an organism or community that the file does not name
Subsystem of SRR9206169.asm1 (Gibbons-Lab/2021_microbiome_course_data), a genome-scale metabolic model of an organism or community that the file does not name. It holds 4 reactions and 2 genes.
The model file names no subsystems; reactions are grouped by the subsystem or pathway that their identifiers have in BiGG, VMH, KEGG or MetaCyc, so a group may be only a fragment of its pathway.

1. GDP mannose 6 dehydrogenase (GDPMANNDH)
   GDP-D-mannose + H2O + 2 NAD+ => GDP D mannuronate + 3 H+ + 2 NADH  (cytosol)
   Genes: k141_1_50

2. Prealginate biosynthesis from KT2440 (PALGSKT)
   5 GDP D mannuronate [cytosol] + H2O [cytosol] => 5 GDP [cytosol] + 5 H+ [periplasm] + Prealginate KT2440 beta 1 4 linked copolymers of beta D mannuronic acid 5 units [periplasm]

3. O Acetylation of Alginate  5 units   acetyl coa dependent (ALGAC5)
   5 Acetyl-CoA [cytosol] + Prealginate KT2440 beta 1 4 linked copolymers of beta D mannuronic acid 5 units [periplasm] => Alginate 5 units of D mannuronate completelly acetylated [periplasm] + 5 CoA [cytosol]
   Genes: k141_44_95

4. Alginate secretion  AlgE dependent (ALGSex6)
   Alginate 5 units of D mannuronate completelly acetylated [periplasm] => Alginate 5 units of D mannuronate completelly acetylated [extracellular space]